A KEGG organism pathway
Organism: Candidatus Nitrospira inopinata (Prokaryotes > Bacteria > Nitrospirota > Nitrospira)
Projected from a reference pathway through KEGG orthologs, so not all of it need apply to this organism.

Reaction sequence 1
1. Acetyl-[acyl-carrier protein] + Malonyl-[acyl-carrier protein] => Acetoacetyl-[acp]. Acetyl-[acyl-carrier protein] + Malonyl-[acyl-carrier protein] <=> Acetoacetyl-[acp] + CO2 + Acyl-carrier protein (R04355, EC 2.3.1.179, 2.3.1.41). Catalysed by 3-oxoacyl-[acyl-carrier-protein] synthase I: NITINOP_0204; 3-oxoacyl-[acyl-carrier-protein] synthase II: fabF (NITINOP_0256), fabF (NITINOP_2566).
2. Acetoacetyl-[acp] => (3R)-3-Hydroxybutanoyl-[acyl-carrier protein]. (3R)-3-Hydroxybutanoyl-[acyl-carrier protein] + NADP+ <=> Acetoacetyl-[acp] + NADPH + H+ (R04533, EC 1.1.1.100). Catalysed by 3-oxoacyl-[acyl-carrier protein] reductase: NITINOP_0161, fabG (NITINOP_0192), fabG (NITINOP_0201), fabG (NITINOP_0258), fabG (NITINOP_2238), fabG (NITINOP_2516).
3. (3R)-3-Hydroxybutanoyl-[acyl-carrier protein] => But-2-enoyl-[acyl-carrier protein]. (3R)-3-Hydroxybutanoyl-[acyl-carrier protein] <=> But-2-enoyl-[acyl-carrier protein] + H2O (R04428, EC 4.2.1.59). Catalysed by 3-hydroxyacyl-[acyl-carrier-protein] dehydratase: NITINOP_0208, fabZ (NITINOP_3134).
4. But-2-enoyl-[acyl-carrier protein] => Butyryl-[acp]. Butyryl-[acp] + NAD+ <=> But-2-enoyl-[acyl-carrier protein] + NADH + H+ (R04429, EC 1.3.1.9). Catalysed by enoyl-[acyl-carrier protein] reductase I: fabI (NITINOP_0846). Alternatively: Butyryl-[acp] + NADP+ <=> But-2-enoyl-[acyl-carrier protein] + NADPH + H+ (R04430, EC 1.3.1.10). Catalysed by enoyl-[acyl-carrier protein] reductase I: fabI.
5. Butyryl-[acp] + Malonyl-[acyl-carrier protein] => 3-Oxohexanoyl-[acp]. Butyryl-[acp] + Malonyl-[acyl-carrier protein] <=> 3-Oxohexanoyl-[acp] + CO2 + Acyl-carrier protein (R04952, EC 2.3.1.179, 2.3.1.41). Catalysed by 3-oxoacyl-[acyl-carrier-protein] synthase I: NITINOP_0204; 3-oxoacyl-[acyl-carrier-protein] synthase II: fabF.
6. 3-Oxohexanoyl-[acp] => (3R)-3-Hydroxyhexanoyl-[acyl-carrier protein]. (3R)-3-Hydroxyhexanoyl-[acyl-carrier protein] + NADP+ <=> 3-Oxohexanoyl-[acp] + NADPH + H+ (R04953, EC 1.1.1.100). Catalysed by 3-oxoacyl-[acyl-carrier protein] reductase: NITINOP_0161, fabG.
7. (3R)-3-Hydroxyhexanoyl-[acyl-carrier protein] => trans-Hex-2-enoyl-[acp]. (3R)-3-Hydroxyhexanoyl-[acyl-carrier protein] <=> trans-Hex-2-enoyl-[acp] + H2O (R04954, EC 4.2.1.59). Catalysed by 3-hydroxyacyl-[acyl-carrier-protein] dehydratase: NITINOP_0208, fabZ.
8. trans-Hex-2-enoyl-[acp] => Hexanoyl-[acp]. Hexanoyl-[acp] + NAD+ <=> trans-Hex-2-enoyl-[acp] + NADH + H+ (R04955, EC 1.3.1.9). Catalysed by enoyl-[acyl-carrier protein] reductase I: fabI. Alternatively: Hexanoyl-[acp] + NADP+ <=> trans-Hex-2-enoyl-[acp] + NADPH + H+ (R04956, EC 1.3.1.10). Catalysed by enoyl-[acyl-carrier protein] reductase I: fabI.
9. Hexanoyl-[acp] + Malonyl-[acyl-carrier protein] => 3-Oxooctanoyl-[acp]. Hexanoyl-[acp] + Malonyl-[acyl-carrier protein] <=> 3-Oxooctanoyl-[acp] + CO2 + Acyl-carrier protein (R04957, EC 2.3.1.179, 2.3.1.41). Catalysed by 3-oxoacyl-[acyl-carrier-protein] synthase I: NITINOP_0204; 3-oxoacyl-[acyl-carrier-protein] synthase II: fabF.
10. 3-Oxooctanoyl-[acp] => (3R)-3-Hydroxyoctanoyl-[acyl-carrier protein]. (3R)-3-Hydroxyoctanoyl-[acyl-carrier protein] + NADP+ <=> 3-Oxooctanoyl-[acp] + NADPH + H+ (R04536, EC 1.1.1.100). Catalysed by 3-oxoacyl-[acyl-carrier protein] reductase: NITINOP_0161, fabG.
11. (3R)-3-Hydroxyoctanoyl-[acyl-carrier protein] => trans-Oct-2-enoyl-[acp]. (3R)-3-Hydroxyoctanoyl-[acyl-carrier protein] <=> trans-Oct-2-enoyl-[acp] + H2O (R04537, EC 4.2.1.59). Catalysed by 3-hydroxyacyl-[acyl-carrier-protein] dehydratase: NITINOP_0208, fabZ.
12. trans-Oct-2-enoyl-[acp] => Octanoyl-[acp]. Octanoyl-[acp] + NAD+ <=> trans-Oct-2-enoyl-[acp] + NADH + H+ (R04958, EC 1.3.1.9). Catalysed by enoyl-[acyl-carrier protein] reductase I: fabI. Alternatively: Octanoyl-[acp] + NADP+ <=> trans-Oct-2-enoyl-[acp] + NADPH + H+ (R04959, EC 1.3.1.10). Catalysed by enoyl-[acyl-carrier protein] reductase I: fabI.
13. Octanoyl-[acp] + Malonyl-[acyl-carrier protein] => 3-Oxodecanoyl-[acp]. Octanoyl-[acp] + Malonyl-[acyl-carrier protein] <=> 3-Oxodecanoyl-[acp] + CO2 + Acyl-carrier protein (R04960, EC 2.3.1.179, 2.3.1.41). Catalysed by 3-oxoacyl-[acyl-carrier-protein] synthase I: NITINOP_0204; 3-oxoacyl-[acyl-carrier-protein] synthase II: fabF.
14. 3-Oxodecanoyl-[acp] => (3R)-3-Hydroxydecanoyl-[acyl-carrier protein]. (3R)-3-Hydroxydecanoyl-[acyl-carrier protein] + NADP+ <=> 3-Oxodecanoyl-[acp] + NADPH (R04534, EC 1.1.1.100). Catalysed by 3-oxoacyl-[acyl-carrier protein] reductase: NITINOP_0161, fabG.
15. (3R)-3-Hydroxydecanoyl-[acyl-carrier protein] => trans-Dec-2-enoyl-[acp]. (3R)-3-Hydroxydecanoyl-[acyl-carrier protein] <=> trans-Dec-2-enoyl-[acp] + H2O (R04535, EC 4.2.1.59). Catalysed by 3-hydroxyacyl-[acyl-carrier-protein] dehydratase: NITINOP_0208, fabZ.
16. trans-Dec-2-enoyl-[acp] => Decanoyl-[acp]. Decanoyl-[acp] + NAD+ <=> trans-Dec-2-enoyl-[acp] + NADH + H+ (R04961, EC 1.3.1.9). Catalysed by enoyl-[acyl-carrier protein] reductase I: fabI. Alternatively: Decanoyl-[acp] + NADP+ <=> trans-Dec-2-enoyl-[acp] + NADPH + H+ (R04962, EC 1.3.1.10). Catalysed by enoyl-[acyl-carrier protein] reductase I: fabI.
17. Decanoyl-[acp] + Malonyl-[acyl-carrier protein] => 3-Oxododecanoyl-[acp]. Decanoyl-[acp] + Malonyl-[acyl-carrier protein] <=> 3-Oxododecanoyl-[acp] + CO2 + Acyl-carrier protein (R04963, EC 2.3.1.179, 2.3.1.41). Catalysed by 3-oxoacyl-[acyl-carrier-protein] synthase I: NITINOP_0204; 3-oxoacyl-[acyl-carrier-protein] synthase II: fabF.
18. 3-Oxododecanoyl-[acp] => (3R)-3-Hydroxydodecanoyl-[acyl-carrier protein]. (3R)-3-Hydroxydodecanoyl-[acyl-carrier protein] + NADP+ <=> 3-Oxododecanoyl-[acp] + NADPH + H+ (R04964, EC 1.1.1.100). Catalysed by 3-oxoacyl-[acyl-carrier protein] reductase: NITINOP_0161, fabG.
19. (3R)-3-Hydroxydodecanoyl-[acyl-carrier protein] => trans-Dodec-2-enoyl-[acp]. (3R)-3-Hydroxydodecanoyl-[acyl-carrier protein] <=> trans-Dodec-2-enoyl-[acp] + H2O (R04965, EC 4.2.1.59). Catalysed by 3-hydroxyacyl-[acyl-carrier-protein] dehydratase: NITINOP_0208, fabZ.
20. trans-Dodec-2-enoyl-[acp] => Dodecanoyl-[acyl-carrier protein]. Dodecanoyl-[acyl-carrier protein] + NAD+ <=> trans-Dodec-2-enoyl-[acp] + NADH + H+ (R04724, EC 1.3.1.9). Catalysed by enoyl-[acyl-carrier protein] reductase I: fabI. Alternatively: Dodecanoyl-[acyl-carrier protein] + NADP+ <=> trans-Dodec-2-enoyl-[acp] + NADPH + H+ (R04725, EC 1.3.1.10). Catalysed by enoyl-[acyl-carrier protein] reductase I: fabI.
21. Dodecanoyl-[acyl-carrier protein] + Malonyl-[acyl-carrier protein] => 3-Oxotetradecanoyl-[acp]. Dodecanoyl-[acyl-carrier protein] + Malonyl-[acyl-carrier protein] <=> 3-Oxotetradecanoyl-[acp] + CO2 + Acyl-carrier protein (R04726, EC 2.3.1.179, 2.3.1.41). Catalysed by 3-oxoacyl-[acyl-carrier-protein] synthase I: NITINOP_0204; 3-oxoacyl-[acyl-carrier-protein] synthase II: fabF.
22. 3-Oxotetradecanoyl-[acp] => (3R)-3-Hydroxytetradecanoyl-[acyl-carrier protein]. (3R)-3-Hydroxytetradecanoyl-[acyl-carrier protein] + NADP+ <=> 3-Oxotetradecanoyl-[acp] + NADPH + H+ (R04566, EC 1.1.1.100). Catalysed by 3-oxoacyl-[acyl-carrier protein] reductase: NITINOP_0161, fabG.
23. (3R)-3-Hydroxytetradecanoyl-[acyl-carrier protein] => trans-Tetradec-2-enoyl-[acp]. (3R)-3-Hydroxytetradecanoyl-[acyl-carrier protein] <=> trans-Tetradec-2-enoyl-[acp] + H2O (R04568, EC 4.2.1.59). Catalysed by 3-hydroxyacyl-[acyl-carrier-protein] dehydratase: NITINOP_0208, fabZ.
24. trans-Tetradec-2-enoyl-[acp] => Tetradecanoyl-[acp]. Tetradecanoyl-[acp] + NAD+ <=> trans-Tetradec-2-enoyl-[acp] + NADH + H+ (R04966, EC 1.3.1.9). Catalysed by enoyl-[acyl-carrier protein] reductase I: fabI. Alternatively: Tetradecanoyl-[acp] + NADP+ <=> trans-Tetradec-2-enoyl-[acp] + NADPH + H+ (R04967, EC 1.3.1.10). Catalysed by enoyl-[acyl-carrier protein] reductase I: fabI.
25. Tetradecanoyl-[acp] + Malonyl-[acyl-carrier protein] => 3-Oxohexadecanoyl-[acp]. Tetradecanoyl-[acp] + Malonyl-[acyl-carrier protein] <=> 3-Oxohexadecanoyl-[acp] + CO2 + Acyl-carrier protein (R04968, EC 2.3.1.179, 2.3.1.41). Catalysed by 3-oxoacyl-[acyl-carrier-protein] synthase I: NITINOP_0204; 3-oxoacyl-[acyl-carrier-protein] synthase II: fabF.
26. 3-Oxohexadecanoyl-[acp] => (3R)-3-Hydroxypalmitoyl-[acyl-carrier protein]. (3R)-3-Hydroxypalmitoyl-[acyl-carrier protein] + NADP+ <=> 3-Oxohexadecanoyl-[acp] + NADPH + H+ (R04543, EC 1.1.1.100). Catalysed by 3-oxoacyl-[acyl-carrier protein] reductase: NITINOP_0161, fabG.
27. (3R)-3-Hydroxypalmitoyl-[acyl-carrier protein] => trans-Hexadec-2-enoyl-[acp]. (3R)-3-Hydroxypalmitoyl-[acyl-carrier protein] <=> trans-Hexadec-2-enoyl-[acp] + H2O (R04544, EC 4.2.1.59). Catalysed by 3-hydroxyacyl-[acyl-carrier-protein] dehydratase: NITINOP_0208, fabZ.
28. trans-Hexadec-2-enoyl-[acp] => Hexadecanoyl-[acp]. Hexadecanoyl-[acp] + NAD+ <=> trans-Hexadec-2-enoyl-[acp] + NADH + H+ (R04969, EC 1.3.1.9). Catalysed by enoyl-[acyl-carrier protein] reductase I: fabI. Alternatively: Hexadecanoyl-[acp] + NADP+ <=> trans-Hexadec-2-enoyl-[acp] + NADPH + H+ (R04970, EC 1.3.1.10). Catalysed by enoyl-[acyl-carrier protein] reductase I: fabI.

Reaction sequence 2 (genes listed for only part of it)
1. Acetyl-CoA => Malonyl-CoA. ATP + Acetyl-CoA + HCO3- <=> ADP + Orthophosphate + Malonyl-CoA (R00742, EC 6.4.1.2). Catalysed by acetyl-CoA carboxylase, biotin carboxylase subunit: accC (NITINOP_2777); acetyl-CoA carboxylase carboxyl transferase subunit alpha: accA (NITINOP_2679); acetyl-CoA carboxylase carboxyl transferase subunit beta: accD (NITINOP_2820); acetyl-CoA carboxylase biotin carboxyl carrier protein: accB (NITINOP_2778).
2. Malonyl-CoA => Malonyl-[acyl-carrier protein]. Malonyl-CoA + Acyl-carrier protein <=> CoA + Malonyl-[acyl-carrier protein] (R01626, EC 2.3.1.39). Catalysed by [acyl-carrier-protein] S-malonyltransferase: fabD (NITINOP_0259).
3. From the substrate of step 1: Acetyl-CoA => Acetyl-[acyl-carrier protein]. Reaction R01624. No gene is listed for this step.
4. Acetyl-[acyl-carrier protein] + Malonyl-[acyl-carrier protein] => Acetoacetyl-[acp]. Reaction R04355 (NITINOP_0204, fabF), as in step 1 of reaction sequence 1.
Alternative to steps 3-4: Acetyl-CoA + Malonyl-[acyl-carrier protein] => Acetoacetyl-[acp]. Acetyl-CoA + Malonyl-[acyl-carrier protein] <=> Acetoacetyl-[acp] + CoA + CO2 (R10707, EC 2.3.1.180). Catalysed by 3-oxoacyl-[acyl-carrier-protein] synthase III: fabH (NITINOP_0260), fabH (NITINOP_1563).

Further reactions
trans-Hexadec-2-enoyl-CoA <=> (S)-3-Hydroxyhexadecanoyl-CoA. (S)-3-Hydroxyhexadecanoyl-CoA <=> trans-Hexadec-2-enoyl-CoA + H2O (R04738, EC 4.2.1.17). Catalysed by enoyl-CoA hydratase: paaF (NITINOP_0937).
trans-Tetradec-2-enoyl-CoA <=> (S)-3-Hydroxytetradecanoyl-CoA. (S)-3-Hydroxytetradecanoyl-CoA <=> trans-Tetradec-2-enoyl-CoA + H2O (R04740, EC 4.2.1.17). Catalysed by enoyl-CoA hydratase: paaF.
2-trans-Dodecenoyl-CoA <=> (S)-3-Hydroxydodecanoyl-CoA. (S)-3-Hydroxydodecanoyl-CoA <=> 2-trans-Dodecenoyl-CoA + H2O (R04170, EC 4.2.1.17). Catalysed by enoyl-CoA hydratase: paaF.
trans-Dec-2-enoyl-CoA <=> (S)-Hydroxydecanoyl-CoA. (S)-Hydroxydecanoyl-CoA <=> trans-Dec-2-enoyl-CoA + H2O (R04744, EC 4.2.1.17). Catalysed by enoyl-CoA hydratase: paaF.
trans-Oct-2-enoyl-CoA <=> (S)-3-Hydroxyoctanoyl-CoA. (S)-3-Hydroxyoctanoyl-CoA <=> trans-Oct-2-enoyl-CoA + H2O (R04746, EC 4.2.1.17). Catalysed by enoyl-CoA hydratase: paaF.
3-Oxohexanoyl-CoA <=> Butanoyl-CoA + Acetyl-CoA. Acetyl-CoA + Butanoyl-CoA <=> CoA + 3-Oxohexanoyl-CoA (R01177, EC 2.3.1.9). Catalysed by acetyl-CoA C-acetyltransferase: atoB (NITINOP_0946).
Crotonoyl-CoA <=> (S)-3-Hydroxybutanoyl-CoA. (S)-3-Hydroxybutanoyl-CoA <=> Crotonoyl-CoA + H2O (R03026, EC 4.2.1.17). Catalysed by enoyl-CoA hydratase: paaF.
Acetoacetyl-CoA <=> Acetyl-CoA. 2 Acetyl-CoA <=> CoA + Acetoacetyl-CoA (R00238, EC 2.3.1.9). Catalysed by acetyl-CoA C-acetyltransferase: atoB.
Hexadecanoic acid => Palmitoyl-CoA. ATP + Hexadecanoic acid + CoA <=> AMP + Palmitoyl-CoA + Diphosphate (R01280, EC 6.2.1.3). Catalysed by long-chain-fatty-acid---CoA ligase: NITINOP_0743, NITINOP_0933.
Hexadecanoyl-[acp] => 3-Oxostearoyl-[acp]. Hexadecanoyl-[acp] + Malonyl-[acyl-carrier protein] <=> 3-Oxostearoyl-[acp] + Acyl-carrier protein + CO2 (R07762, EC 2.3.1.179, 2.3.1.41). Catalysed by 3-oxoacyl-[acyl-carrier-protein] synthase I: NITINOP_0204; 3-oxoacyl-[acyl-carrier-protein] synthase II: fabF.
3-Oxostearoyl-[acp] => (3R)-3-Hydroxyoctadecanoyl-[acyl-carrier protein]. 3-Oxostearoyl-[acp] + NADPH + H+ <=> (3R)-3-Hydroxyoctadecanoyl-[acyl-carrier protein] + NADP+ (R07763, EC 1.1.1.100). Catalysed by 3-oxoacyl-[acyl-carrier protein] reductase: NITINOP_0161, fabG.
(3R)-3-Hydroxyoctadecanoyl-[acyl-carrier protein] => (2E)-Octadecenoyl-[acp]. (3R)-3-Hydroxyoctadecanoyl-[acyl-carrier protein] <=> (2E)-Octadecenoyl-[acp] + H2O (R07764, EC 2.3.1.-, 4.2.1.-). Catalysed by 3-hydroxyacyl-[acyl-carrier-protein] dehydratase: NITINOP_0208, fabZ.
(2E)-Octadecenoyl-[acp] => Octadecanoyl-[acyl-carrier protein]. (2E)-Octadecenoyl-[acp] + NADH + H+ <=> Octadecanoyl-[acyl-carrier protein] + NAD+ (R07765, EC 1.3.1.9). Catalysed by enoyl-[acyl-carrier protein] reductase I: fabI.
Links Stearoyl-CoA and Oleoyl-CoA. Stearoyl-CoA + 2 Ferrocytochrome b5 + Oxygen + 2 H+ <=> Oleoyl-CoA + 2 Ferricytochrome b5 + 2 H2O (R02222, EC 1.14.19.1). Catalysed by stearoyl-CoA desaturase (Delta-9 desaturase): desC (NITINOP_2216), scdA (NITINOP_3351).

The pathway described above: Fatty acid metabolism - Candidatus Nitrospira inopinata
KEGG pathway nio01212
Class: Pathway map

Modules complete in this genome
beta-Oxidation, acyl-CoA synthesis (M00086)
Fatty acid biosynthesis, initiation (M00082)
Fatty acid biosynthesis, elongation (M00083)
